Cardiolipin Biosynthesis CL(a-13:0/a-17:0/i-18:0/23:0) (SMP0546184)

Organism: Bos taurus
Category: Metabolite Pathway / Metabolic
Propagated by homology from SMP0366431

Summary:
Cardiolipin (CL) is an important component of the inner mitochondrial membrane where it constitutes about 20% of the total lipid composition. It is essential for the optimal function of numerous enzymes that are involved in mitochondrial energy metabolism (Wikipedia). Cardiolipin biosynthesis occurs mainly in the mitochondria, but there also exists an alternative synthesis route for CDP-diacylglycerol that takes place in the endoplasmic reticulum. This second route may supplement this pathway. All membrane-localized enzymes are coloured dark green in the image. First, dihydroxyacetone phosphate (or glycerone phosphate) from glycolysis is used by the cytosolic enzyme glycerol-3-phosphate dehydrogenase [NAD(+)] to synthesize sn-glycerol 3-phosphate. Second, the mitochondrial outer membrane enzyme glycerol-3-phosphate acyltransferase esterifies an acyl-group to the sn-1 position of sn-glycerol 3-phosphate to form 1-acyl-sn-glycerol 3-phosphate (lysophosphatidic acid or LPA). Third, the enzyme 1-acyl-sn-glycerol-3-phosphate acyltransferase converts LPA into phosphatidic acid (PA or 1,2-diacyl-sn-glycerol 3-phosphate) by esterifying an acyl-group to the sn-2 position of the glycerol backbone. PA is then transferred to the inner mitochondrial membrane to continue cardiolipin synthesis. Fourth, magnesium-dependent phosphatidate cytidylyltransferase catalyzes the conversion of PA into CDP-diacylglycerol. Fifth, CDP-diacylglycerol--glycerol-3-phosphate 3-phosphatidyltransferase synthesizes phosphatidylglycerophosphate (PGP). Sixth, phosphatidylglycerophosphatase and protein-tyrosine phosphatase dephosphorylates PGP to form phosphatidylglycerol (PG). Last, cardiolipin synthase catalyzes the synthesis of cardiolipin by transferring a phosphatidyl group from a second CDP-diacylglycerol to PG. It requires a divalent metal cation cofactor.

Reactions among these elements:
1. Dihydroxyacetone phosphate + NADH => Glycerol 3-phosphate + NAD; catalysed by Glycerol-3-phosphate dehydrogenase [NAD(+)], cytoplasmic (GPD1)
2. Anteisotridecanoyl-CoA + Glycerol 3-phosphate => Coenzyme A + LysoPA(a-13:0/0:0); catalysed by Glycerol-3-phosphate acyltransferase
3. LysoPA(a-13:0/0:0) + Anteisoheptadecanoyl-CoA => PA(a-13:0/a-17:0) + Coenzyme A; catalysed by 1-Acyl-sn-glycerol-3-phosphate acyltransferase epsilon
4. Cytidine triphosphate + PA(a-13:0/a-17:0) => Pyrophosphate + CDP-DG(a-13:0/a-17:0); catalysed by Phosphatidate cytidylyltransferase 2
5. CDP-DG(a-13:0/a-17:0) + Glycerol 3-phosphate => PGP(a-13:0/a-17:0) + Cytidine monophosphate; catalysed by CDP-diacylglycerol--glycerol-3-phosphate 3-phosphatidyltransferase, mitochondrial

Proteins:
Glycerol-3-phosphate dehydrogenase [NAD(+)], cytoplasmic (GPD1, Q5EA88); Glycerol-3-phosphate dehydrogenase [NAD(+)], cytoplasmic (GPD1, Q2HJE6); Phosphatidate cytidylyltransferase 2 (CDS2, A0JNC1); CDP-diacylglycerol--glycerol-3-phosphate 3-phosphatidyltransferase, mitochondrial (PGS1, Q2KJ28); Glycerol-3-phosphate acyltransferase; 1-Acyl-sn-glycerol-3-phosphate acyltransferase epsilon; Phosphatidylglycerophosphatase and protein-tyrosine phosphatase 1; Cardiolipin synthase

Genes in the diagram:
GPAM, AGPAT4, PTPMT1, CRLS1

Metabolites:
Anteisoheptadecanoyl-CoA; Anteisotridecanoyl-CoA; CDP-DG(a-13:0/a-17:0); Coenzyme A; Cytidine monophosphate; Cytidine triphosphate; Dihydroxyacetone phosphate; Glycerol 3-phosphate; Hydrogen Ion; LysoPA(a-13:0/0:0); NAD; NADH; PA(a-13:0/a-17:0); PG(16:0/16:0); PGP(a-13:0/a-17:0); Phosphate; Pyrophosphate; Water

References:
PMID 16305752, PMID 16276094, PMID 19393038